Folate biosynthesis in Enterococcus durans
Subsystem of 53345.74 (emmamglass/PATHGENN), a genome-scale metabolic model of Enterococcus durans. It holds 7 reactions and 4 genes.
The model file names no subsystems; reactions are grouped by the subsystem or pathway that their identifiers have in BiGG, VMH, KEGG or MetaCyc, so a group may be only a fragment of its pathway.
The model names genes by KEGG entries, such as gha:NCTC10459_00851. These are probably homologs, not this organism's own genes.

1. Gtp 8,9-Hydrolase, EC 3.5.4.16
   H2O + GTP => Formamidopyrimidine nucleoside triphosphate + H+  (cytosol)
   Genes: gha:NCTC10459_00851

2. Formamidopyrimidine Nucleoside Triphosphate Amidohydrolase, EC 3.5.4.16
   H2O + Formamidopyrimidine nucleoside triphosphate <=> Formate + 2,5-Diaminopyrimidine nucleoside triphosphate + H+  (cytosol)
   Genes: gha:NCTC10459_00851

3. 2,5-Diaminopyrimidine Nucleoside Triphosphate Mutase, EC 3.5.4.16
   2,5-Diaminopyrimidine nucleoside triphosphate <=> 2,5-Diamino-6-(5'-triphosphoryl-3',4'-trihydroxy-2'-oxopentyl)- amino-4-oxopyrimidine  (cytosol)
   Genes: gha:NCTC10459_00851

4. 2-Amino-4-Hydroxy-6-(Erythro-1,2,3-Trihydroxypropyl) Dihydropteridine Triphosphate Hydrolase, EC 3.5.4.16
   2,5-Diamino-6-(5'-triphosphoryl-3',4'-trihydroxy-2'-oxopentyl)- amino-4-oxopyrimidine => 7,8-Dihydroneopterin 3'-triphosphate + H2O  (cytosol)
   Genes: gha:NCTC10459_00851

5. Dihydroneopterin triphosphate pyrophosphatase, EC 3.6.1.-, 3.6.1.67
   H2O + 7,8-Dihydroneopterin 3'-triphosphate => Dihydroneopterin phosphate + PPi + H+  (cytosol)
   Genes: sang:SAIN_1132

6. 7,8-dihydrofolate synthetase, EC 6.3.2.12, 6.3.2.17
   Dihydropteroate + ATP + L-Glutamate => ADP + Phosphate + H+ + Dihydrofolate  (cytosol)
   Genes: edu:LIU_11875

7. Molybdenum Cofactor Biosynthesis Protein 1, EC 4.1.99.18
   H2O + GTP => 8-amino-2,12,12-trihydroxy-4,4a,5a,6,9,10,11,11a,12,12a-decahydro-[1,3,2]dioxaphosphinino[4',5':5,6]pyrano[3,2-g]pteridine 2-oxide + PPi + H+  (cytosol)
   Genes: mfun:GXM21_01325